A KEGG organism pathway
Organism: Bradyrhizobium sp. Ash2021 (Prokaryotes > Bacteria > Alphaproteobacteria > Bradyrhizobium)
Genes are placed on KEGG's reference pathway by orthology. The organism may not use every step.
Only part of this genome's gene assignments is listed here.

Reactions:
* L-Aspartate => 4-Phospho-L-aspartate. ATP + L-Aspartate <=> ADP + 4-Phospho-L-aspartate (R00480, EC 2.7.2.4). Catalysed by aspartate kinase: NL528_03210, NL528_44030, NL528_46455.
* Sulfate => Adenylyl sulfate. ATP + Sulfate <=> Diphosphate + Adenylyl sulfate (R00529, EC 2.7.7.4). Catalysed by bifunctional enzyme CysN/CysC: cysC (NL528_40670); sulfate adenylyltransferase subunit 2: NL528_40665.
* Pyruvate + L-Aspartate 4-semialdehyde => (2S,4S)-4-Hydroxy-2,3,4,5-tetrahydrodipicolinate. L-Aspartate 4-semialdehyde + Pyruvate <=> (2S,4S)-4-Hydroxy-2,3,4,5-tetrahydrodipicolinate + H2O (R10147, EC 4.3.3.7). Catalysed by 4-hydroxy-tetrahydrodipicolinate synthase: NL528_08305, dapA (NL528_26525), NL528_27445, dapA (NL528_35860), NL528_38590, dapA (NL528_39055), NL528_45070.
* (2S,4S)-4-Hydroxy-2,3,4,5-tetrahydrodipicolinate => 2,3,4,5-Tetrahydrodipicolinate. 2,3,4,5-Tetrahydrodipicolinate + NAD+ + H2O <=> (2S,4S)-4-Hydroxy-2,3,4,5-tetrahydrodipicolinate + NADH + H+ (R04198, EC 1.17.1.8). Catalysed by 4-hydroxy-tetrahydrodipicolinate reductase: dapB (NL528_00835).
* (2S,4S)-4-Hydroxy-2,3,4,5-tetrahydrodipicolinate => 2,3,4,5-Tetrahydrodipicolinate. 2,3,4,5-Tetrahydrodipicolinate + NADP+ + H2O <=> (2S,4S)-4-Hydroxy-2,3,4,5-tetrahydrodipicolinate + NADPH + H+ (R04199, EC 1.17.1.8). Catalysed by 4-hydroxy-tetrahydrodipicolinate reductase: dapB.

Other genes on the map:
* NL528_01985: aspartate-semialdehyde dehydrogenase [K00133; EC 1.2.1.11]
* NL528_22525: aspartate-semialdehyde dehydrogenase [K00133; EC 1.2.1.11]

This pathway is Monobactam biosynthesis - Bradyrhizobium sp. Ash2021.
KEGG pathway braa00261
Class: Metabolism > Biosynthesis of other secondary metabolites

Monobactams are beta-lactam antibiotics containing a monocyclic beta-lactam nucleus, which is structurally different from penicillin and cephalosporin core structures with another fused ring. This diagram shows biosynthesis of nocardicin A, a naturally occurring monobactam, via the pentapeptide formed by condensation of L-4-hydroxyphenylglycine (L-pHPG), L-arginine and L-serine. Other naturally occurring monobactams are also shown but the biosynthetic pathway is not yet fully characterized. Sulfazecin and other 3-aminomonobactamic acid derivatives are derived from serine or threonine, and tabtoxinine-beta-lactam is a phytotoxin. Aztreonam, a synthetic monobactam originally isolated as SQ 26,180 from Chromobacterium violaceum, is the first clinically used monobactam.
